Phosphatidylcholine Biosynthesis PC(20:5(5Z,8Z,11Z,14Z,17Z)/22:2(13Z,16Z)) (SMP0014788, PW015659)

Organism: Homo sapiens
Category: Metabolite Pathway / Metabolic

Description
Phosphatidylcholines (PC) are a class of phospholipids that incorporate a phosphocholine headgroup into a diacylglycerol backbone. They are the most abundant phospholipid in eukaryotic cell membranes and has both structural and signalling roles. In eukaryotes, there exist two phosphatidylcholine biosynthesis pathways: the Kennedy pathway and the methylation pathway. The Kennedy pathway begins with the direct phosphorylation of free choline into phosphocholine followed by conversion into CDP-choline and subsequently phosphatidylcholine. It is the major synthesis route in animals. The methylation pathway involves the 3 successive methylations of phosphatidylethanolamine to form phosphatidylcholine. The first reaction of the Kennedy pathway involves the cytosol-localized enzyme choline/ethanolamine kinase catalyzing the conversion of choline into phosphocholine. Second, choline-phosphate cytidylyltransferase, localized to the endoplasmic reticulum membrane, catalyzes the conversion of phosphocholine to CDP-choline. Last, choline/ethanolaminephosphotransferase catalyzes phosphatidylcholine biosynthesis from CDP-choline. It requires either magnesium or manganese ions as cofactors. A parallel Kennedy pathway forms phosphatidylethanolamine from ethanolamine - the only difference being a different enzyme, ethanolamine-phosphate cytidylyltransferase, catalyzing the second step. Phosphatidylethanolamine is also synthesized from phosphatidylserine in the mitochondrial membrane by phosphatidylserine decarboxylase. Phosphatidylethanolamine funnels into the methylation pathway in which phosphatidylethanolamine N-methyltransferase (PEMT) then catalyzes three sequential N-methylation steps to convert phosphatidylethanolamine to phosphatidylcholine. PEMT uses S-adenosyl-L-methionine as a methyl donor.

Reactions
1. Ethanolamine + Adenosine triphosphate => Adenosine diphosphate + Hydrogen Ion + O-Phosphoethanolamine; catalysed by Choline kinase alpha (CHKA); EC 2.7.1.82
2. Cytidine triphosphate + O-Phosphoethanolamine => CDP-Ethanolamine + Pyrophosphate; catalysed by Ethanolamine-phosphate cytidylyltransferase (PCYT2); EC 2.7.7.14
3. DG(20:5(5Z,8Z,11Z,14Z,17Z)/22:2(13Z,16Z)/0:0) + CDP-Ethanolamine => Cytidine monophosphate + PE(20:5(5Z,8Z,11Z,14Z,17Z)/22:2(13Z,16Z)); catalysed by Choline/ethanolaminephosphotransferase 1 (CEPT1)
4. PE(20:5(5Z,8Z,11Z,14Z,17Z)/22:2(13Z,16Z)) + S-Adenosylmethionine => S-Adenosylhomocysteine + PE-NMe(20:5(5Z,8Z,11Z,14Z,17Z)/22:2(13Z,16Z)); catalysed by Phosphatidylethanolamine N-methyltransferase (PEMT)
5. PE-NMe(20:5(5Z,8Z,11Z,14Z,17Z)/22:2(13Z,16Z)) + S-Adenosylmethionine => S-Adenosylhomocysteine + PE-NMe2(20:5(5Z,8Z,11Z,14Z,17Z)/22:2(13Z,16Z)); catalysed by Phosphatidylethanolamine N-methyltransferase (PEMT); EC 2.1.1.71
6. PE-NMe2(20:5(5Z,8Z,11Z,14Z,17Z)/22:2(13Z,16Z)) + S-Adenosylmethionine => S-Adenosylhomocysteine + PC(20:5(5Z,8Z,11Z,14Z,17Z)/22:2(13Z,16Z)); catalysed by Phosphatidylethanolamine N-methyltransferase (PEMT); EC 2.1.1.71
7. PS(20:5(5Z,8Z,11Z,14Z,17Z)/22:2(13Z,16Z)) => Carbon dioxide + PE(20:5(5Z,8Z,11Z,14Z,17Z)/22:2(13Z,16Z)); catalysed by Phosphatidylserine decarboxylase proenzyme (PISD)
8. Choline + Adenosine triphosphate => Adenosine diphosphate + Phosphorylcholine; catalysed by Choline kinase alpha (CHKA)
9. Cytidine triphosphate + Phosphorylcholine => CDP-Choline + Pyrophosphate; catalysed by Choline-phosphate cytidylyltransferase A (PCYT1A); EC 2.7.7.15
10. DG(20:5(5Z,8Z,11Z,14Z,17Z)/22:2(13Z,16Z)/0:0) + CDP-Choline => Cytidine monophosphate + Hydrogen Ion + PC(20:5(5Z,8Z,11Z,14Z,17Z)/22:2(13Z,16Z)); catalysed by Choline/ethanolaminephosphotransferase 1 (CEPT1)

Proteins
Phosphatidylethanolamine N-methyltransferase (PEMT, Q9UBM1); Phosphatidylserine decarboxylase proenzyme (PISD, Q9UG56); Ethanolamine-phosphate cytidylyltransferase (PCYT2, Q99447); Choline/ethanolaminephosphotransferase 1 (CEPT1, Q9Y6K0); Choline kinase alpha (CHKA, P35790); Choline-phosphate cytidylyltransferase A (PCYT1A, P49585)

Metabolites
Adenosine diphosphate; Adenosine triphosphate; CDP-Choline; CDP-Ethanolamine; Carbon dioxide; Choline; Cytidine monophosphate; Cytidine triphosphate; DG(20:5(5Z,8Z,11Z,14Z,17Z)/22:2(13Z,16Z)/0:0); Ethanolamine; Hydrogen Ion; O-Phosphoethanolamine; PC(20:5(5Z,8Z,11Z,14Z,17Z)/22:2(13Z,16Z)); PE(20:5(5Z,8Z,11Z,14Z,17Z)/22:2(13Z,16Z)); PE-NMe(20:5(5Z,8Z,11Z,14Z,17Z)/22:2(13Z,16Z)); PE-NMe2(20:5(5Z,8Z,11Z,14Z,17Z)/22:2(13Z,16Z)); PS(20:5(5Z,8Z,11Z,14Z,17Z)/22:2(13Z,16Z)); Phosphorylcholine; Pyrophosphate; S-Adenosylhomocysteine; S-Adenosylmethionine

References
PMID 19915674, PMID 22791820, PMID 10893425, PMID 24387990, PMID 24387991, PMID 7918629, PMID 9083101, PMID 14702039